Nitrogen metabolism in Rickettsia rickettsii (strain Iowa)
Subsystem of Path2Models BMID000000141345, a genome-scale metabolic model of Rickettsia rickettsii (strain Iowa). It holds 5 reactions and 3 genes.
The model assigns no subsystems; reactions are grouped by the KEGG pathway of their KEGG reaction, so a group may be only a fragment of its pathway. Arrows are two-way because the pipeline did not curate directions.

1. L-Glutamate:ammonia ligase (ADP-forming) (MNXR32767_i), EC 6.3.1.2
   H(+) + L-glutamine zwitterion + ADP + phosphate <-> NH4(+) + ATP + L-glutamate  (intracellular)
   Genes: RrIowa_0801
   KEGG R00253

2. L-glutamate:NAD+ oxidoreductase (deaminating) (MNXR32818_i), EC 1.4.1.2, 1.4.1.3, 1.4.1.4
   H2O + NAD(+) + L-glutamate <-> H(+) + NADH(2-) + NH4(+) + 2-oxoglutarate  (intracellular)
   Genes: RrIowa_1382 or RrIowa_0153
   KEGG R00243

3. L-glutamate:NAD+ oxidoreductase (transaminating) (MNXR31608_i), EC 1.4.1.14
   H(+) + NADH(2-) + 2-oxoglutarate + L-glutamine zwitterion <-> NAD(+) + 2 L-glutamate  (intracellular)
   Genes: RrIowa_0153 or RrIowa_1382
   KEGG R00093

4. L-Glutamate:NADP+ oxidoreductase (transaminating) (MNXR31609_i), EC 1.4.1.13
   H(+) + 2-oxoglutarate + L-glutamine zwitterion + NADPH <-> NADP(+) + 2 L-glutamate  (intracellular)
   Genes: RrIowa_0153 or RrIowa_1382
   KEGG R00114

5. L-Glutamate:NADP+ oxidoreductase (deaminating) (MNXR33333_i), EC 1.4.1.13, 1.4.1.2, 1.4.1.3, 1.4.1.4
   H2O + NADP(+) + L-glutamate <-> H(+) + NH4(+) + 2-oxoglutarate + NADPH  (intracellular)
   Genes: RrIowa_0153 or RrIowa_1382
   KEGG R00248